A KEGG organism pathway
Organism: Pandoraea sputorum (Prokaryotes > Bacteria > Betaproteobacteria > Pandoraea)
The steps and any description are KEGG's general ones. This genome's genes are matched to them by orthology.
Only part of this genome's gene assignments is listed here. (part 1 of 2)

## Reaction sequence 1
1. Pyruvate <=> (S)-2-Acetolactate. (S)-2-Acetolactate + CO2 <=> 2 Pyruvate (R00226, EC 2.2.1.6). Catalysed by acetolactate synthase I/II/III large subunit: NA29_13290, NA29_14765, NA29_22335; acetolactate synthase I/III small subunit: NA29_13295.
2. (S)-2-Acetolactate <=> 3-Hydroxy-3-methyl-2-oxobutanoic acid (R05071, EC 1.1.1.86). Catalysed by ketol-acid reductoisomerase: NA29_13300.
3. 3-Hydroxy-3-methyl-2-oxobutanoic acid <=> (R)-2,3-Dihydroxy-3-methylbutanoate. (R)-2,3-Dihydroxy-3-methylbutanoate + NADP+ <=> 3-Hydroxy-3-methyl-2-oxobutanoic acid + NADPH + H+ (R04440, EC 1.1.1.86). Catalysed by ketol-acid reductoisomerase: NA29_13300.
- Alternative to steps 2-3: (S)-2-Acetolactate => (R)-2,3-Dihydroxy-3-methylbutanoate. (R)-2,3-Dihydroxy-3-methylbutanoate + NADP+ <=> (S)-2-Acetolactate + NADPH + H+ (R04439, EC 1.1.1.86). Catalysed by ketol-acid reductoisomerase: NA29_13300.
4. (R)-2,3-Dihydroxy-3-methylbutanoate <=> 3-Methyl-2-oxobutanoic acid. (R)-2,3-Dihydroxy-3-methylbutanoate <=> 3-Methyl-2-oxobutanoic acid + H2O (R04441, EC 4.2.1.9). Catalysed by dihydroxy-acid dehydratase: NA29_12330, NA29_22040, NA29_22045.
5. 3-Methyl-2-oxobutanoic acid <=> L-Valine. L-Valine + 2-Oxoglutarate <=> 3-Methyl-2-oxobutanoic acid + L-Glutamate (R01214, EC 2.6.1.42). Catalysed by branched-chain amino acid aminotransferase: NA29_07485.
6. New starting compound: 2-Oxobutanoate <=> (S)-2-Aceto-2-hydroxybutanoate. Pyruvate + 2-Oxobutanoate <=> (S)-2-Aceto-2-hydroxybutanoate + CO2 (R08648, EC 2.2.1.6). Catalysed by acetolactate synthase I/II/III large subunit: NA29_13290, NA29_14765, NA29_22335; acetolactate synthase I/III small subunit: NA29_13295.
7. (S)-2-Aceto-2-hydroxybutanoate <=> (R)-3-Hydroxy-3-methyl-2-oxopentanoate (R05069, EC 1.1.1.86). Catalysed by ketol-acid reductoisomerase: NA29_13300.
8. (R)-3-Hydroxy-3-methyl-2-oxopentanoate <=> (R)-2,3-Dihydroxy-3-methylpentanoate. (R)-2,3-Dihydroxy-3-methylpentanoate + NADP+ <=> (R)-3-Hydroxy-3-methyl-2-oxopentanoate + NADPH + H+ (R05068, EC 1.1.1.86). Catalysed by ketol-acid reductoisomerase: NA29_13300.
9. (R)-2,3-Dihydroxy-3-methylpentanoate <=> (S)-3-Methyl-2-oxopentanoic acid. (R)-2,3-Dihydroxy-3-methylpentanoate <=> (S)-3-Methyl-2-oxopentanoic acid + H2O (R05070, EC 4.2.1.9). Catalysed by dihydroxy-acid dehydratase: NA29_12330, NA29_22040, NA29_22045.
10. (S)-3-Methyl-2-oxopentanoic acid <=> L-Isoleucine. L-Isoleucine + 2-Oxoglutarate <=> (S)-3-Methyl-2-oxopentanoic acid + L-Glutamate (R02199, EC 2.6.1.42). Catalysed by branched-chain amino acid aminotransferase: NA29_07485.

## Reaction sequence 2 (genes listed for only part of it)
1. 5-Phospho-alpha-D-ribose 1-diphosphate <=> 1-(5-Phospho-D-ribosyl)-ATP. 1-(5-Phospho-D-ribosyl)-ATP + Diphosphate <=> ATP + 5-Phospho-alpha-D-ribose 1-diphosphate (R01071, EC 2.4.2.17). Catalysed by ATP phosphoribosyltransferase: NA29_02405; ATP phosphoribosyltransferase regulatory subunit: NA29_18515.
2. 1-(5-Phospho-D-ribosyl)-ATP <=> Phosphoribosyl-AMP. 1-(5-Phospho-D-ribosyl)-ATP + H2O <=> Phosphoribosyl-AMP + Diphosphate (R04035, EC 3.6.1.31). Catalysed by phosphoribosyl-ATP pyrophosphohydrolase: NA29_02355.
3. Phosphoribosyl-AMP <=> 5-(5-Phospho-D-ribosylaminoformimino)-1-(5-phosphoribosyl)-imidazole-4-carboxamide. Phosphoribosyl-AMP + H2O <=> 5-(5-Phospho-D-ribosylaminoformimino)-1-(5-phosphoribosyl)-imidazole-4-carboxamide (R04037, EC 3.5.4.19). Catalysed by phosphoribosyl-AMP cyclohydrolase: NA29_02360.
4. 5-(5-Phospho-D-ribosylaminoformimino)-1-(5-phosphoribosyl)-imidazole-4-carboxamide <=> N-(5'-Phospho-D-1'-ribulosylformimino)-5-amino-1-(5''-phospho-D-ribosyl)-4-imidazolecarboxamide (R04640, EC 5.3.1.16). Catalysed by phosphoribosylformimino-5-aminoimidazole carboxamide ribotide isomerase: NA29_02370.
5. N-(5'-Phospho-D-1'-ribulosylformimino)-5-amino-1-(5''-phospho-D-ribosyl)-4-imidazolecarboxamide <=> D-erythro-1-(Imidazol-4-yl)glycerol 3-phosphate. N-(5'-Phospho-D-1'-ribulosylformimino)-5-amino-1-(5''-phospho-D-ribosyl)-4-imidazolecarboxamide + L-Glutamine <=> D-erythro-1-(Imidazol-4-yl)glycerol 3-phosphate + 1-(5'-Phosphoribosyl)-5-amino-4-imidazolecarboxamide + L-Glutamate (R04558, EC 4.3.2.10). Catalysed by imidazole glycerol-phosphate synthase subunit HisF: NA29_02365; imidazole glycerol-phosphate synthase subunit HisH: NA29_02375.
6. D-erythro-1-(Imidazol-4-yl)glycerol 3-phosphate <=> 3-(Imidazol-4-yl)-2-oxopropyl phosphate. D-erythro-1-(Imidazol-4-yl)glycerol 3-phosphate <=> 3-(Imidazol-4-yl)-2-oxopropyl phosphate + H2O (R03457, EC 4.2.1.19). Catalysed by imidazoleglycerol-phosphate dehydratase: NA29_02385.
7. 3-(Imidazol-4-yl)-2-oxopropyl phosphate <=> L-Histidinol phosphate. Reaction R03243.
8. L-Histidinol phosphate <=> L-Histidinol. L-Histidinol phosphate + H2O <=> L-Histidinol + Orthophosphate (R03013, EC 3.1.3.15). Catalysed by histidinol-phosphatase: NA29_20675.
9. L-Histidinol <=> L-Histidinal. L-Histidinol + NAD+ <=> L-Histidinal + NADH + H+ (R03012, EC 1.1.1.23). Catalysed by histidinol dehydrogenase: NA29_02400.
10. L-Histidinal <=> L-Histidine. L-Histidinal + H2O + NAD+ <=> L-Histidine + NADH + H+ (R01163, EC 1.1.1.23). Catalysed by histidinol dehydrogenase: NA29_02400.

## Reaction sequence 3
1. Chorismate <=> 4-Hydroxybenzoate. 4-Hydroxybenzoate + Pyruvate <=> Chorismate (R01302, EC 4.1.3.40). Catalysed by chorismate lyase: NA29_19605.
2. 4-Hydroxybenzoate + all-trans-Polyprenyl diphosphate <=> 4-Hydroxy-3-polyprenylbenzoate. all-trans-Polyprenyl diphosphate + 4-Hydroxybenzoate <=> 4-Hydroxy-3-polyprenylbenzoate + Diphosphate (R05000, EC 2.5.1.39). Catalysed by 4-hydroxybenzoate polyprenyltransferase: NA29_24575.
3. 4-Hydroxy-3-polyprenylbenzoate <=> 2-Polyprenylphenol. 2-Polyprenylphenol + CO2 <=> 4-Hydroxy-3-polyprenylbenzoate (R04985, EC 4.1.1.98). Catalysed by 4-hydroxy-3-polyprenylbenzoate decarboxylase: NA29_22600; flavin prenyltransferase: NA29_01730.
4. 2-Polyprenylphenol <=> 2-Polyprenyl-6-hydroxyphenol. 2-Polyprenylphenol + NADPH + H+ + Oxygen <=> 2-Polyprenyl-6-hydroxyphenol + NADP+ + H2O (R08768, EC 1.14.13.240). Catalysed by 2-polyprenylphenol 6-hydroxylase: NA29_01655.
5. 2-Polyprenyl-6-hydroxyphenol <=> 2-Polyprenyl-6-methoxyphenol. 2-Polyprenyl-6-hydroxyphenol + S-Adenosyl-L-methionine <=> 2-Polyprenyl-6-methoxyphenol + S-Adenosyl-L-homocysteine (R08769, EC 2.1.1.222). Catalysed by 2-polyprenyl-6-hydroxyphenyl methylase / 3-demethylubiquinone-9 3-methyltransferase: NA29_19915.
6. 2-Polyprenyl-6-methoxyphenol <=> 2-Methoxy-6-all-trans-polyprenyl-1,4-benzoquinol. 2-Polyprenyl-6-methoxyphenol + Oxygen <=> 2-Methoxy-6-all-trans-polyprenyl-1,4-benzoquinol + H2O (R12658, EC 1.14.13.-). Catalysed by 2-octaprenyl-6-methoxyphenol hydroxylase: NA29_00925.
7. 2-Methoxy-6-all-trans-polyprenyl-1,4-benzoquinol <=> 5-Methoxy-2-methyl-3-(all-trans-polyprenyl)benzene-1,4-diol. S-Adenosyl-L-methionine + 2-Methoxy-6-all-trans-polyprenyl-1,4-benzoquinol <=> S-Adenosyl-L-homocysteine + 5-Methoxy-2-methyl-3-(all-trans-polyprenyl)benzene-1,4-diol (R09737, EC 2.1.1.201). Catalysed by demethylmenaquinone methyltransferase / 2-methoxy-6-polyprenyl-1,4-benzoquinol methylase: NA29_08650.
8. 5-Methoxy-2-methyl-3-(all-trans-polyprenyl)benzene-1,4-diol <=> 3-Demethylubiquinol. 5-Methoxy-2-methyl-3-(all-trans-polyprenyl)benzene-1,4-diol + Reduced acceptor + Oxygen <=> 3-Demethylubiquinol + Acceptor + H2O (R12067, EC 1.14.99.60). Catalysed by 3-demethoxyubiquinol 3-hydroxylase: NA29_01420.
9. 3-Demethylubiquinol <=> Ubiquinol. S-Adenosyl-L-methionine + 3-Demethylubiquinol <=> S-Adenosyl-L-homocysteine + Ubiquinol (R12657, EC 2.1.1.64). Catalysed by 2-polyprenyl-6-hydroxyphenyl methylase / 3-demethylubiquinone-9 3-methyltransferase: NA29_19915.

## Reaction sequence 4 (genes listed for only part of it)
1. Phosphoenolpyruvate + D-Erythrose 4-phosphate <=> 2-Dehydro-3-deoxy-D-arabino-heptonate 7-phosphate. Phosphoenolpyruvate + D-Erythrose 4-phosphate + H2O <=> 2-Dehydro-3-deoxy-D-arabino-heptonate 7-phosphate + Orthophosphate (R01826, EC 2.5.1.54). Catalysed by 3-deoxy-7-phosphoheptulonate synthase: NA29_24515.
2. 2-Dehydro-3-deoxy-D-arabino-heptonate 7-phosphate <=> 3-Dehydroquinate. 2-Dehydro-3-deoxy-D-arabino-heptonate 7-phosphate <=> 3-Dehydroquinate + Orthophosphate (R03083, EC 4.2.3.4). Catalysed by 3-dehydroquinate synthase: NA29_02550.
3. 3-Dehydroquinate <=> 3-Dehydroshikimate. Reaction R03084.
4. 3-Dehydroshikimate <=> Shikimate. Shikimate + NADP+ <=> 3-Dehydroshikimate + NADPH + H+ (R02413, EC 1.1.1.25). Catalysed by shikimate dehydrogenase: NA29_01095.
5. Shikimate <=> Shikimate 3-phosphate. ATP + Shikimate <=> ADP + Shikimate 3-phosphate (R02412, EC 2.7.1.71). Catalysed by shikimate kinase: NA29_02555.
6. Shikimate 3-phosphate <=> 5-O-(1-Carboxyvinyl)-3-phosphoshikimate. Phosphoenolpyruvate + Shikimate 3-phosphate <=> Orthophosphate + 5-O-(1-Carboxyvinyl)-3-phosphoshikimate (R03460, EC 2.5.1.19). Catalysed by 3-phosphoshikimate 1-carboxyvinyltransferase: NA29_21945.
7. 5-O-(1-Carboxyvinyl)-3-phosphoshikimate <=> Chorismate. 5-O-(1-Carboxyvinyl)-3-phosphoshikimate <=> Chorismate + Orthophosphate (R01714, EC 4.2.3.5). Catalysed by chorismate synthase: NA29_13485.

## Reaction sequence 5
1. Chorismate <=> Anthranilate. Chorismate + Ammonia <=> Anthranilate + Pyruvate + H2O (R00985, EC 4.1.3.27). Catalysed by anthranilate synthase component I: NA29_01540; anthranilate synthase component II: NA29_01590. Alternatively: Chorismate + L-Glutamine <=> Anthranilate + Pyruvate + L-Glutamate (R00986, EC 4.1.3.27). Catalysed by anthranilate synthase component I: NA29_01540; anthranilate synthase component II: NA29_01590.
2. Anthranilate <=> N-(5-Phospho-D-ribosyl)anthranilate. N-(5-Phospho-D-ribosyl)anthranilate + Diphosphate <=> Anthranilate + 5-Phospho-alpha-D-ribose 1-diphosphate (R01073, EC 2.4.2.18). Catalysed by anthranilate phosphoribosyltransferase: NA29_01595.
3. N-(5-Phospho-D-ribosyl)anthranilate <=> 1-(2-Carboxyphenylamino)-1-deoxy-D-ribulose 5-phosphate (R03509, EC 5.3.1.24). Catalysed by phosphoribosylanthranilate isomerase: NA29_18935.
4. 1-(2-Carboxyphenylamino)-1-deoxy-D-ribulose 5-phosphate <=> Indoleglycerol phosphate. 1-(2-Carboxyphenylamino)-1-deoxy-D-ribulose 5-phosphate <=> Indoleglycerol phosphate + CO2 + H2O (R03508, EC 4.1.1.48). Catalysed by indole-3-glycerol phosphate synthase: trpC (NA29_01600).
5. Indoleglycerol phosphate <=> L-Tryptophan. L-Serine + Indoleglycerol phosphate <=> L-Tryptophan + D-Glyceraldehyde 3-phosphate + H2O (R02722, EC 4.2.1.20). Catalysed by tryptophan synthase alpha chain: NA29_18920; tryptophan synthase beta chain: NA29_18930.

## Reaction sequence 6
1. Acetyl-CoA + Oxaloacetate <=> Citrate. Citrate + CoA <=> Acetyl-CoA + H2O + Oxaloacetate (R00351, EC 2.3.3.1, 2.3.3.5). Catalysed by citrate synthase: NA29_16495, NA29_18975, NA29_21180; 2-methylcitrate synthase: NA29_12380.
2. Citrate <=> cis-Aconitate. Citrate <=> cis-Aconitate + H2O (R01325, EC 4.2.1.3). Catalysed by aconitate hydratase: NA29_15695, NA29_19020; aconitate hydratase 2 / 2-methylisocitrate dehydratase: NA29_12910.
3. cis-Aconitate <=> Isocitrate. Isocitrate <=> cis-Aconitate + H2O (R01900, EC 4.2.1.3). Catalysed by aconitate hydratase: NA29_15695, NA29_19020; aconitate hydratase 2 / 2-methylisocitrate dehydratase: NA29_12910.
4. Isocitrate <=> Glyoxylate. Isocitrate <=> Succinate + Glyoxylate (R00479, EC 4.1.3.1). Catalysed by isocitrate/methylisocitrate lyase: NA29_17560.
5. Acetyl-CoA + Glyoxylate <=> (S)-Malate. (S)-Malate + CoA <=> Acetyl-CoA + H2O + Glyoxylate (R00472, EC 2.3.3.9). Catalysed by malate synthase: NA29_04695, NA29_17545.
6. (S)-Malate <=> Oxaloacetate. (S)-Malate + NAD+ <=> Oxaloacetate + NADH + H+ (R00342, EC 1.1.1.37). Catalysed by malate dehydrogenase: NA29_19010.

## Reaction sequence 7
1. L-Aspartate <=> 4-Phospho-L-aspartate. ATP + L-Aspartate <=> ADP + 4-Phospho-L-aspartate (R00480, EC 2.7.2.4). Catalysed by aspartate kinase: NA29_18775.
2. 4-Phospho-L-aspartate <=> L-Aspartate 4-semialdehyde. L-Aspartate 4-semialdehyde + Orthophosphate + NADP+ <=> 4-Phospho-L-aspartate + NADPH + H+ (R02291, EC 1.2.1.11). Catalysed by aspartate-semialdehyde dehydrogenase: NA29_18950.
3. L-Aspartate 4-semialdehyde <=> L-Homoserine. L-Homoserine + NAD+ <=> L-Aspartate 4-semialdehyde + NADH + H+ (R01773, EC 1.1.1.3). Catalysed by homoserine dehydrogenase: NA29_17635. Alternatively: L-Homoserine + NADP+ <=> L-Aspartate 4-semialdehyde + NADPH + H+ (R01775, EC 1.1.1.3). Catalysed by homoserine dehydrogenase: NA29_17635.
4. L-Homoserine <=> O-Phospho-L-homoserine. ATP + L-Homoserine <=> ADP + O-Phospho-L-homoserine (R01771, EC 2.7.1.39). Catalysed by homoserine kinase type II: NA29_12105.
5. O-Phospho-L-homoserine <=> L-Threonine. O-Phospho-L-homoserine + H2O <=> L-Threonine + Orthophosphate (R01466, EC 4.2.3.1). Catalysed by threonine synthase: NA29_06810.

## Reaction sequence 8 (genes listed for only part of it)
1. L-Valine <=> 3-Methyl-2-oxobutanoic acid. Reaction R01214 (NA29_07485), as in step 5 of reaction sequence 1.
2. 3-Methyl-2-oxobutanoic acid <=> 2-Dehydropantoate. 5,10-Methylenetetrahydrofolate + 3-Methyl-2-oxobutanoic acid + H2O <=> Tetrahydrofolate + 2-Dehydropantoate (R01226, EC 2.1.2.11). Catalysed by 3-methyl-2-oxobutanoate hydroxymethyltransferase: NA29_24405.
3. 2-Dehydropantoate <=> (R)-Pantoate. Reaction R02472.
4. New starting compound: L-Aspartate <=> beta-Alanine. L-Aspartate <=> beta-Alanine + CO2 (R00489, EC 4.1.1.11). Catalysed by aspartate 1-decarboxylase: NA29_21765.
5. (R)-Pantoate + beta-Alanine <=> Pantothenate. ATP + (R)-Pantoate + beta-Alanine <=> AMP + Diphosphate + Pantothenate (R02473, EC 6.3.2.1). Catalysed by pantoate--beta-alanine ligase: NA29_21760.

## Reaction sequence 9
1. 3-Methyl-2-oxobutanoic acid + Acetyl-CoA <=> alpha-Isopropylmalate. alpha-Isopropylmalate + CoA <=> Acetyl-CoA + 3-Methyl-2-oxobutanoic acid + H2O (R01213, EC 2.3.3.13). Catalysed by 2-isopropylmalate synthase: NA29_07995, NA29_13320.
2. alpha-Isopropylmalate <=> (2R,3S)-3-Isopropylmalate. alpha-Isopropylmalate <=> 2-Isopropylmaleate + H2O (R03968, EC 4.2.1.33). Catalysed by 3-isopropylmalate/(R)-2-methylmalate dehydratase large subunit: NA29_10975, NA29_12005, NA29_18970, NA29_23865, NA29_25580; 3-isopropylmalate/(R)-2-methylmalate dehydratase small subunit: NA29_12010, NA29_18960, NA29_23870. Then: (2R,3S)-3-Isopropylmalate <=> 2-Isopropylmaleate + H2O (R04001, EC 4.2.1.33). Catalysed by 3-isopropylmalate/(R)-2-methylmalate dehydratase large subunit: NA29_10975, NA29_12005, NA29_18970, NA29_23865, NA29_25580; 3-isopropylmalate/(R)-2-methylmalate dehydratase small subunit: NA29_12010, NA29_18960, NA29_23870.
3. (2R,3S)-3-Isopropylmalate => 4-Methyl-2-oxopentanoate. (2R,3S)-3-Isopropylmalate + NAD+ <=> (2S)-2-Isopropyl-3-oxosuccinate + NADH + H+ (R04426, EC 1.1.1.85). Catalysed by 3-isopropylmalate dehydrogenase: NA29_18955. Then: 4-Methyl-2-oxopentanoate + CO2 <=> (2S)-2-Isopropyl-3-oxosuccinate (R01652). Non-enzymatic.

## Reaction sequence 10
1. D-Glucose 1-phosphate <=> dTDP-glucose. dTTP + D-Glucose 1-phosphate <=> Diphosphate + dTDP-glucose (R02328, EC 2.7.7.24). Catalysed by glucose-1-phosphate thymidylyltransferase: NA29_23610.
2. dTDP-glucose <=> dTDP-4-oxo-6-deoxy-D-glucose. dTDP-glucose <=> dTDP-4-oxo-6-deoxy-D-glucose + H2O (R06513, EC 4.2.1.46). Catalysed by dTDP-glucose 4,6-dehydratase: NA29_23615.
3. dTDP-4-oxo-6-deoxy-D-glucose <=> dTDP-4-dehydro-beta-L-rhamnose (R06514, EC 5.1.3.13). Catalysed by dTDP-4-dehydrorhamnose 3,5-epimerase: NA29_23605.
4. dTDP-4-dehydro-beta-L-rhamnose <=> dTDP-L-rhamnose. dTDP-L-rhamnose + NADP+ <=> dTDP-4-dehydro-beta-L-rhamnose + NADPH + H+ (R02777, EC 1.1.1.133). Catalysed by dTDP-4-dehydrorhamnose reductase: NA29_18135.

## Reaction sequence 11
1. Chorismate <=> Prephenate (R01715, EC 5.4.99.5). Catalysed by chorismate mutase: NA29_21685; chorismate mutase / prephenate dehydratase: NA29_21955.
2. Prephenate <=> Phenylpyruvate. Prephenate <=> Phenylpyruvate + H2O + CO2 (R01373, EC 4.2.1.51, 4.2.1.91). Catalysed by cyclohexadienyl dehydratase: NA29_03495; chorismate mutase / prephenate dehydratase: NA29_21955.
3. Phenylpyruvate <=> L-Phenylalanine. L-Phenylalanine + 2-Oxoglutarate <=> Phenylpyruvate + L-Glutamate (R00694, EC 2.6.1.57). Catalysed by aromatic-amino-acid transaminase: NA29_02860, NA29_07975.

## Reaction sequence 12 (genes listed for only part of it)
1. L-Glutamate <=> L-Glutamyl-tRNA(Glu). tRNA(Glu) + L-Glutamate + ATP <=> L-Glutamyl-tRNA(Glu) + Diphosphate + AMP (R05578, EC 6.1.1.17). Catalysed by glutamyl-tRNA synthetase: NA29_18835.
2. L-Glutamyl-tRNA(Glu) <=> (S)-4-Amino-5-oxopentanoate. L-Glutamyl-tRNA(Glu) + NADPH + H+ <=> (S)-4-Amino-5-oxopentanoate + tRNA(Glu) + NADP+ (R04109, EC 1.2.1.70). Catalysed by glutamyl-tRNA reductase: NA29_01710.
3. (S)-4-Amino-5-oxopentanoate <=> 5-Aminolevulinate. 5-Aminolevulinate <=> (S)-4-Amino-5-oxopentanoate (R02272, EC 5.4.3.8). Catalysed by glutamate-1-semialdehyde 2,1-aminomutase: NA29_22495.
4. 5-Aminolevulinate <=> Porphobilinogen. 2 5-Aminolevulinate <=> Porphobilinogen + 2 H2O (R00036, EC 4.2.1.24). Catalysed by porphobilinogen synthase: NA29_02625.
5. Porphobilinogen <=> Hydroxymethylbilane. 4 Porphobilinogen + H2O <=> Hydroxymethylbilane + 4 Ammonia (R00084, EC 2.5.1.61). Catalysed by hydroxymethylbilane synthase: NA29_21675.
6. Hydroxymethylbilane <=> Uroporphyrinogen III. Reaction R03165.
7. Uroporphyrinogen III <=> Coproporphyrinogen III. Uroporphyrinogen III <=> Coproporphyrinogen III + 4 CO2 (R03197, EC 4.1.1.37). Catalysed by uroporphyrinogen decarboxylase: NA29_03500.
8. Coproporphyrinogen III <=> Protoporphyrinogen IX. Coproporphyrinogen III + Oxygen <=> Protoporphyrinogen IX + 2 CO2 + 2 H2O (R03220, EC 1.3.3.3). Catalysed by coproporphyrinogen III oxidase: NA29_23540. Alternatively: Coproporphyrinogen III + 2 S-Adenosyl-L-methionine <=> Protoporphyrinogen IX + 2 CO2 + 2 L-Methionine + 2 5'-Deoxyadenosine (R06895, EC 1.3.98.3). Catalysed by oxygen-independent coproporphyrinogen III oxidase: NA29_04995.
9. Protoporphyrinogen IX => Protoporphyrin. Reaction R03222 or R09489 or R12605.
10. Protoporphyrin <=> Heme. Protoporphyrin + Fe2+ <=> Heme + 2 H+ (R00310, EC 4.98.1.1). Catalysed by protoporphyrin/coproporphyrin ferrochelatase: NA29_24470.

## Reaction sequence 13 (genes listed for only part of it)
1. GTP <=> 2,5-Diamino-6-(5-phospho-D-ribosylamino)pyrimidin-4(3H)-one. GTP + 4 H2O <=> Formate + 2,5-Diamino-6-(5-phospho-D-ribosylamino)pyrimidin-4(3H)-one + 2 Orthophosphate (R00425, EC 3.5.4.25). Catalysed by GTP cyclohydrolase II: NA29_20335; 3,4-dihydroxy 2-butanone 4-phosphate synthase / GTP cyclohydrolase II: NA29_22575.
2. 2,5-Diamino-6-(5-phospho-D-ribosylamino)pyrimidin-4(3H)-one <=> 5-Amino-6-(5'-phosphoribosylamino)uracil. 2,5-Diamino-6-(5-phospho-D-ribosylamino)pyrimidin-4(3H)-one + H2O <=> 5-Amino-6-(5'-phosphoribosylamino)uracil + Ammonia (R03459, EC 3.5.4.26). Catalysed by diaminohydroxyphosphoribosylaminopyrimidine deaminase / 5-amino-6-(5-phosphoribosylamino)uracil reductase: NA29_22515.
3. 5-Amino-6-(5'-phosphoribosylamino)uracil <=> 5-Amino-6-(5'-phospho-D-ribitylamino)uracil. 5-Amino-6-(5'-phospho-D-ribitylamino)uracil + NADP+ <=> 5-Amino-6-(5'-phosphoribosylamino)uracil + NADPH + H+ (R03458, EC 1.1.1.193). Catalysed by diaminohydroxyphosphoribosylaminopyrimidine deaminase / 5-amino-6-(5-phosphoribosylamino)uracil reductase: NA29_22515.
4. 5-Amino-6-(5'-phospho-D-ribitylamino)uracil <=> 5-Amino-6-(1-D-ribitylamino)uracil. Reaction R07280.
5. New starting compound: D-Ribulose 5-phosphate <=> L-3,4-Dihydroxybutan-2-one 4-phosphate. D-Ribulose 5-phosphate <=> L-3,4-Dihydroxybutan-2-one 4-phosphate + Formate (R07281, EC 4.1.99.12). Catalysed by 3,4-dihydroxy 2-butanone 4-phosphate synthase: NA29_11080; 3,4-dihydroxy 2-butanone 4-phosphate synthase / GTP cyclohydrolase II: NA29_22575.
6. 5-Amino-6-(1-D-ribitylamino)uracil + L-3,4-Dihydroxybutan-2-one 4-phosphate <=> 6,7-Dimethyl-8-(D-ribityl)lumazine. 5-Amino-6-(1-D-ribitylamino)uracil + L-3,4-Dihydroxybutan-2-one 4-phosphate <=> 6,7-Dimethyl-8-(D-ribityl)lumazine + 2 H2O + Orthophosphate (R04457, EC 2.5.1.78). Catalysed by 6,7-dimethyl-8-ribityllumazine synthase: NA29_22580.
7. 6,7-Dimethyl-8-(D-ribityl)lumazine <=> Riboflavin. 2 6,7-Dimethyl-8-(D-ribityl)lumazine <=> Riboflavin + 5-Amino-6-(1-D-ribitylamino)uracil (R00066, EC 2.5.1.9). Catalysed by riboflavin synthase: NA29_18115.
8. Riboflavin <=> FMN. ATP + Riboflavin <=> ADP + FMN (R00549, EC 2.7.1.26). Catalysed by riboflavin kinase / FMN adenylyltransferase: NA29_24030.
9. FMN <=> FAD. ATP + FMN <=> Diphosphate + FAD (R00161, EC 2.7.7.2). Catalysed by riboflavin kinase / FMN adenylyltransferase: NA29_24030.

## Reaction sequence 14 (genes listed for only part of it)
1. L-Aspartate <=> 4-Phospho-L-aspartate. Reaction R00480 (NA29_18775), as in step 1 of reaction sequence 7.
2. 4-Phospho-L-aspartate <=> L-Aspartate 4-semialdehyde. Reaction R02291 (NA29_18950), as in step 2 of reaction sequence 7.
3. L-Aspartate 4-semialdehyde <=> (2S,4S)-4-Hydroxy-2,3,4,5-tetrahydrodipicolinate. L-Aspartate 4-semialdehyde + Pyruvate <=> (2S,4S)-4-Hydroxy-2,3,4,5-tetrahydrodipicolinate + H2O (R10147, EC 4.3.3.7). Catalysed by 4-hydroxy-tetrahydrodipicolinate synthase: NA29_15515.
4. (2S,4S)-4-Hydroxy-2,3,4,5-tetrahydrodipicolinate <=> 2,3,4,5-Tetrahydrodipicolinate. 2,3,4,5-Tetrahydrodipicolinate + NAD+ + H2O <=> (2S,4S)-4-Hydroxy-2,3,4,5-tetrahydrodipicolinate + NADH + H+ (R04198, EC 1.17.1.8). Catalysed by 4-hydroxy-tetrahydrodipicolinate reductase: NA29_00995. Alternatively: 2,3,4,5-Tetrahydrodipicolinate + NADP+ + H2O <=> (2S,4S)-4-Hydroxy-2,3,4,5-tetrahydrodipicolinate + NADPH + H+ (R04199, EC 1.17.1.8). Catalysed by 4-hydroxy-tetrahydrodipicolinate reductase: NA29_00995.
5. 2,3,4,5-Tetrahydrodipicolinate <=> LL-2,6-Diaminoheptanedioate. Reaction R07613.
6. LL-2,6-Diaminoheptanedioate <=> meso-2,6-Diaminoheptanedioate (R02735, EC 5.1.1.7). Catalysed by diaminopimelate epimerase: NA29_05375.
7. meso-2,6-Diaminoheptanedioate <=> L-Lysine. meso-2,6-Diaminoheptanedioate <=> L-Lysine + CO2 (R00451, EC 4.1.1.20). Catalysed by diaminopimelate decarboxylase: NA29_02590.

## Reaction sequence 15 (genes listed for only part of it)
1. D-Glyceraldehyde 3-phosphate + Pyruvate <=> 1-Deoxy-D-xylulose 5-phosphate. Pyruvate + D-Glyceraldehyde 3-phosphate <=> 1-Deoxy-D-xylulose 5-phosphate + CO2 (R05636, EC 2.2.1.7). Catalysed by 1-deoxy-D-xylulose-5-phosphate synthase: NA29_21005.
2. 1-Deoxy-D-xylulose 5-phosphate <=> 2-C-Methyl-D-erythritol 4-phosphate. 2-C-Methyl-D-erythritol 4-phosphate + NADP+ <=> 1-Deoxy-D-xylulose 5-phosphate + NADPH + H+ (R05688, EC 1.1.1.267). Catalysed by 1-deoxy-D-xylulose-5-phosphate reductoisomerase: NA29_17375.
3. 2-C-Methyl-D-erythritol 4-phosphate <=> 4-(Cytidine 5'-diphospho)-2-C-methyl-D-erythritol. 2-C-Methyl-D-erythritol 4-phosphate + CTP <=> 4-(Cytidine 5'-diphospho)-2-C-methyl-D-erythritol + Diphosphate (R05633, EC 2.7.7.60). Catalysed by 2-C-methyl-D-erythritol 4-phosphate cytidylyltransferase: NA29_14240.
4. 4-(Cytidine 5'-diphospho)-2-C-methyl-D-erythritol <=> 2-Phospho-4-(cytidine 5'-diphospho)-2-C-methyl-D-erythritol. 4-(Cytidine 5'-diphospho)-2-C-methyl-D-erythritol + ATP <=> 2-Phospho-4-(cytidine 5'-diphospho)-2-C-methyl-D-erythritol + ADP (R05634, EC 2.7.1.148). Catalysed by 4-diphosphocytidyl-2-C-methyl-D-erythritol kinase: NA29_07000.
5. 2-Phospho-4-(cytidine 5'-diphospho)-2-C-methyl-D-erythritol <=> 2-C-Methyl-D-erythritol 2,4-cyclodiphosphate. 2-Phospho-4-(cytidine 5'-diphospho)-2-C-methyl-D-erythritol <=> 2-C-Methyl-D-erythritol 2,4-cyclodiphosphate + CMP (R05637, EC 4.6.1.12). Catalysed by 2-C-methyl-D-erythritol 2,4-cyclodiphosphate synthase: NA29_14245.
6. 2-C-Methyl-D-erythritol 2,4-cyclodiphosphate <=> 1-Hydroxy-2-methyl-2-butenyl 4-diphosphate. 2-C-Methyl-D-erythritol 2,4-cyclodiphosphate + 2 Reduced ferredoxin <=> 1-Hydroxy-2-methyl-2-butenyl 4-diphosphate + H2O + 2 Oxidized ferredoxin (R08689, EC 1.17.7.1). Catalysed by (E)-4-hydroxy-3-methylbut-2-enyl-diphosphate synthase: NA29_18565. Alternatively: 1-Hydroxy-2-methyl-2-butenyl 4-diphosphate + H2O + Oxidized flavodoxin <=> 2-C-Methyl-D-erythritol 2,4-cyclodiphosphate + Reduced flavodoxin (R10859, EC 1.17.7.3). Catalysed by (E)-4-hydroxy-3-methylbut-2-enyl-diphosphate synthase: NA29_18565.
7. 1-Hydroxy-2-methyl-2-butenyl 4-diphosphate <=> Isopentenyl diphosphate. Reaction R05884.
8. Isopentenyl diphosphate <=> Dimethylallyl diphosphate. Reaction R01123.

## Reaction sequence 16 (genes listed for only part of it)
1. Ammonia <=> L-Glutamine. ATP + L-Glutamate + Ammonia <=> ADP + Orthophosphate + L-Glutamine (R00253, EC 6.3.1.2). Catalysed by glutamine synthetase: NA29_08510, NA29_18150.
2. L-Glutamine <=> Carbamoyl phosphate. 2 ATP + L-Glutamine + HCO3- + H2O <=> 2 ADP + Orthophosphate + L-Glutamate + Carbamoyl phosphate (R00575, EC 6.3.5.5). Catalysed by carbamoyl-phosphate synthase large subunit: NA29_11480; carbamoyl-phosphate synthase small subunit: NA29_11470.
3. Carbamoyl phosphate <=> L-Citrulline. Carbamoyl phosphate + L-Ornithine <=> Orthophosphate + L-Citrulline (R01398, EC 2.1.3.3). Catalysed by ornithine carbamoyltransferase: NA29_24240.
4. L-Citrulline <=> N-(L-Arginino)succinate. ATP + L-Citrulline + L-Aspartate <=> AMP + Diphosphate + N-(L-Arginino)succinate (R01954, EC 6.3.4.5). Catalysed by argininosuccinate synthase: NA29_05985.
5. N-(L-Arginino)succinate <=> L-Arginine. N-(L-Arginino)succinate <=> Fumarate + L-Arginine (R01086, EC 4.3.2.1). Catalysed by argininosuccinate lyase: NA29_16125, NA29_21690.
6. L-Arginine <=> CO2 + Ammonia. Reaction R13308.

## Reaction sequence 17 (genes listed for only part of it)
1. Dimethylallyl diphosphate + Isopentenyl diphosphate <=> Geranyl diphosphate. Dimethylallyl diphosphate + Isopentenyl diphosphate <=> Diphosphate + Geranyl diphosphate (R01658, EC 2.5.1.1). Catalysed by farnesyl diphosphate synthase: NA29_12165.
2. Geranyl diphosphate + Isopentenyl diphosphate <=> trans,trans-Farnesyl diphosphate. Geranyl diphosphate + Isopentenyl diphosphate <=> Diphosphate + trans,trans-Farnesyl diphosphate (R02003, EC 2.5.1.10). Catalysed by farnesyl diphosphate synthase: NA29_12165.
3. trans,trans-Farnesyl diphosphate + Isopentenyl diphosphate <=> Geranylgeranyl diphosphate. Reaction R02061.

## Further reactions
- 3-Oxo-OPC8-CoA <=> OPC6-CoA. OPC6-CoA + Acetyl-CoA <=> CoA + 3-Oxo-OPC8-CoA (R07891, EC 2.3.1.16). Catalysed by acetyl-CoA acyltransferase: NA29_08720.
- 3-Oxo-OPC6-CoA <=> OPC4-CoA. OPC4-CoA + Acetyl-CoA <=> CoA + 3-Oxo-OPC6-CoA (R07895, EC 2.3.1.16). Catalysed by acetyl-CoA acyltransferase: NA29_08720.
- 3-Oxo-OPC4-CoA <=> (+)-7-Isojasmonic acid CoA. (+)-7-Isojasmonic acid CoA + Acetyl-CoA <=> CoA + 3-Oxo-OPC4-CoA (R07899, EC 2.3.1.16). Catalysed by acetyl-CoA acyltransferase: NA29_08720.
- Geranylgeranyl diphosphate <=> Prephytoene diphosphate. 2 Geranylgeranyl diphosphate <=> Diphosphate + Prephytoene diphosphate (R02065, EC 2.5.1.32). Catalysed by 15-cis-phytoene synthase: NA29_14290.
- Prephytoene diphosphate <=> 15-cis-Phytoene. Prephytoene diphosphate <=> Diphosphate + 15-cis-Phytoene (R04218, EC 2.5.1.32). Catalysed by 15-cis-phytoene synthase: NA29_14290.
- Acetyl-CoA <=> Acetoacetyl-CoA. 2 Acetyl-CoA <=> CoA + Acetoacetyl-CoA (R00238, EC 2.3.1.16, 2.3.1.9). Catalysed by acetyl-CoA C-acetyltransferase: NA29_04855, NA29_06345, NA29_14150, NA29_14175, NA29_14505, NA29_23450; acetyl-CoA acyltransferase: NA29_08720.
- trans-Anhydromevalonate 5-phosphate <=> Isopentenyl phosphate. trans-Anhydromevalonate 5-phosphate <=> Isopentenyl phosphate + CO2 (R12895, EC 4.1.1.126). Catalysed by flavin prenyltransferase: NA29_01730.
- 5-Methylphenazine-1-carboxylate <=> Pyocyanine. 5-Methylphenazine-1-carboxylate + NADH + Oxygen <=> Pyocyanine + NAD+ + CO2 + H2O (R11346, EC 1.14.13.218). Catalysed by 5-methylphenazine-1-carboxylate 1-monooxygenase: NA29_23010.
- Glycolate + Oxygen <=> Glyoxylate + Hydrogen peroxide (R00475, EC 1.1.3.15). Catalysed by glycolate dehydrogenase FAD-linked subunit: NA29_25190; glycolate dehydrogenase iron-sulfur subunit: NA29_25200.
- Glyoxylate + L-Glutamate <=> 2-Oxoglutarate + Glycine. Glycine + 2-Oxoglutarate <=> Glyoxylate + L-Glutamate (R00372, EC 2.6.1.44, 2.6.1.-). Catalysed by alanine-glyoxylate transaminase / serine-glyoxylate transaminase / serine-pyruvate transaminase: NA29_10420; 2-aminoadipate transaminase: NA29_19635, NA29_22790.
- Glycine <=> L-Serine. 5,10-Methylenetetrahydrofolate + Glycine + H2O <=> Tetrahydrofolate + L-Serine (R00945, EC 2.1.2.1). Catalysed by glycine hydroxymethyltransferase: glyA (NA29_10760).
- L-Serine + Glyoxylate <=> Hydroxypyruvate + Glycine (R00588, EC 2.6.1.45). Catalysed by alanine-glyoxylate transaminase / serine-glyoxylate transaminase / serine-pyruvate transaminase: NA29_10420.
- Hydroxypyruvate <=> D-Glycerate. D-Glycerate + NAD+ <=> Hydroxypyruvate + NADH + H+ (R01388, EC 1.1.1.81). Catalysed by glyoxylate/hydroxypyruvate/2-ketogluconate reductase: NA29_08865, NA29_25145.
- Hydroxypyruvate <=> D-Glycerate. D-Glycerate + NADP+ <=> Hydroxypyruvate + NADPH + H+ (R01392, EC 1.1.1.79, 1.1.1.81). Catalysed by glyoxylate/hydroxypyruvate/2-ketogluconate reductase: NA29_08865, NA29_25145.
- Glycine <=> Ammonia. Glycine + Tetrahydrofolate + NAD+ <=> 5,10-Methylenetetrahydrofolate + Ammonia + CO2 + NADH + H+ (R01221, EC 1.4.1.27). Catalysed by glycine cleavage system P protein (glycine dehydrogenase): NA29_03550; dihydrolipoyl dehydrogenase: NA29_13965, NA29_18460; glycine cleavage system T protein (aminomethyltransferase): NA29_03560; glycine cleavage system H protein: NA29_03555.
- Demethylmenaquinol <=> Menaquinol. Demethylmenaquinol + S-Adenosyl-L-methionine <=> Menaquinol + S-Adenosyl-L-homocysteine (R09736, EC 2.1.1.163). Catalysed by demethylmenaquinone methyltransferase / 2-methoxy-6-polyprenyl-1,4-benzoquinol methylase: NA29_08650.
- 3,4-Dihydroxy-L-phenylalanine <=> 4,5-seco-Dopa. 3,4-Dihydroxy-L-phenylalanine + Oxygen <=> 4,5-seco-Dopa (R08836, EC 1.13.11.-). Catalysed by 4,5-DOPA dioxygenase extradiol: NA29_25210.
- D-Fructose 6-phosphate <=> D-Mannose 6-phosphate. D-Mannose 6-phosphate <=> D-Fructose 6-phosphate (R00772, EC 5.3.1.8). Catalysed by mannose-1-phosphate guanylyltransferase / mannose-6-phosphate isomerase: NA29_02910, NA29_03280.
- D-Mannose 6-phosphate <=> D-Mannose 1-phosphate (R01818, EC 5.4.2.8). Catalysed by phosphomannomutase / phosphoglucomutase: NA29_00525.
- D-Mannose 1-phosphate <=> GDP-mannose. GTP + D-Mannose 1-phosphate <=> Diphosphate + GDP-mannose (R00885, EC 2.7.7.13). Catalysed by mannose-1-phosphate guanylyltransferase / mannose-6-phosphate isomerase: NA29_02910, NA29_03280.
- Anthranilate <=> Anthraniloyl-CoA. ATP + Anthranilate + CoA <=> AMP + Diphosphate + Anthraniloyl-CoA (R00982, EC 6.2.1.32). Catalysed by 2-aminobenzoate-CoA ligase: NA29_11425.
- Anthraniloyl-CoA <=> 2-Methylquinolin-4-ol. Anthraniloyl-CoA + 2 Malonyl-CoA <=> 2-Methylquinolin-4-ol + 3 CO2 + 3 CoA (R12049, EC 2.3.1.-). Catalysed by acyl carrier protein: NA29_25040.
- Indoleglycerol phosphate <=> Indole. Indoleglycerol phosphate <=> Indole + D-Glyceraldehyde 3-phosphate (R02340, EC 4.2.1.20). Catalysed by tryptophan synthase alpha chain: NA29_18920; tryptophan synthase beta chain: NA29_18930.
- L-Methionine <=> S-Adenosyl-L-methionine. Orthophosphate + Diphosphate + S-Adenosyl-L-methionine <=> ATP + L-Methionine + H2O (R00177, EC 2.5.1.6). Catalysed by S-adenosylmethionine synthetase: NA29_05365.
- L-4-Hydroxyphenylglycine + L-Arginine + L-Serine <=> Nocardicin G. 5 ATP + 3 L-4-Hydroxyphenylglycine + L-Arginine + L-Serine + H2O <=> 5 AMP + 5 Diphosphate + Nocardicin G + L-4-Hydroxyphenylglycyl-L-arginine (R10880). Catalysed by MbtH protein: NA29_12760.
- O-Phospho-L-serine <=> N-[(2S)-2-Amino-2-carboxyethyl]-L-glutamate. O-Phospho-L-serine + L-Glutamate <=> N-[(2S)-2-Amino-2-carboxyethyl]-L-glutamate + Orthophosphate (R11705, EC 2.5.1.140). Catalysed by N-(2-amino-2-carboxyethyl)-L-glutamate synthase: NA29_06785.
- Phosphoenolpyruvate <=> 3-Phosphonopyruvate (R00661, EC 5.4.2.9). Catalysed by phosphoenolpyruvate phosphomutase: NA29_20990.
- 3-Phosphonopyruvate <=> Phosphonoacetaldehyde. 3-Phosphonopyruvate <=> Phosphonoacetaldehyde + CO2 (R04053, EC 4.1.1.82). Catalysed by phosphonopyruvate decarboxylase: NA29_20995.
- L-Serine <=> O-Acetyl-L-serine. L-Serine + Acetyl-CoA <=> O-Acetyl-L-serine + CoA (R00586, EC 2.3.1.30). Catalysed by serine O-acetyltransferase: NA29_15855.
- N6-Hydroxy-L-lysine <=> N6-Acetyl-N6-hydroxy-L-lysine. Acetyl-CoA + N6-Hydroxy-L-lysine <=> CoA + N6-Acetyl-N6-hydroxy-L-lysine (R03168, EC 2.3.1.102). Catalysed by acetyl CoA:N6-hydroxylysine acetyl transferase: NA29_12830.
- Prephenate <=> L-Arogenate. Oxaloacetate + L-Arogenate <=> L-Aspartate + Prephenate (R01731, EC 2.6.1.57). Catalysed by aromatic-amino-acid transaminase: NA29_02860, NA29_07975.
- L-Arogenate <=> L-Phenylalanine. L-Arogenate <=> L-Phenylalanine + H2O + CO2 (R00691, EC 4.2.1.51, 4.2.1.91). Catalysed by cyclohexadienyl dehydratase: NA29_03495; chorismate mutase / prephenate dehydratase: NA29_21955.
- L-Glutamate + L-Cysteine => gamma-L-Glutamyl-L-cysteine. ATP + L-Glutamate + L-Cysteine <=> ADP + Orthophosphate + gamma-L-Glutamyl-L-cysteine (R00894, EC 6.3.2.2). Catalysed by glutamate---cysteine ligase: NA29_06700, NA29_13905.
- L-Histidine => Hercynine. L-Histidine + 3 S-Adenosyl-L-methionine + H+ <=> Hercynine + 3 S-Adenosyl-L-homocysteine (R01169, EC 2.1.1.44). Catalysed by L-histidine Nalpha-methyltransferase: NA29_24765.
- trans,trans-Farnesyl diphosphate <=> di-trans,poly-cis-Undecaprenyl diphosphate. trans,trans-Farnesyl diphosphate + 8 Isopentenyl diphosphate <=> di-trans,poly-cis-Undecaprenyl diphosphate + 8 Diphosphate (R06447, EC 2.5.1.31). Catalysed by undecaprenyl diphosphate synthase: NA29_17385.
- trans,trans-Farnesyl diphosphate <=> all-trans-Octaprenyl diphosphate. trans,trans-Farnesyl diphosphate + 5 Isopentenyl diphosphate <=> all-trans-Octaprenyl diphosphate + 5 Diphosphate (R09248, EC 2.5.1.90). Catalysed by octaprenyl-diphosphate synthase: NA29_01270.
- S-Farnesyl protein <=> Protein C-terminal S-farnesyl-L-cysteine. S-Farnesyl protein + H2O <=> Protein C-terminal S-farnesyl-L-cysteine + Peptide (R09845, EC 3.4.24.84). Catalysed by STE24 endopeptidase: NA29_19835.

This pathway is Biosynthesis of secondary metabolites - Pandoraea sputorum.
KEGG pathway pspu01110
Class: Pathway map
